One subsystem of EMBL GEMs Lachnobacterium bovis DSM 14045, a genome-scale metabolic model of Lachnobacterium bovis DSM 14045: 10 reactions and 11 genes.
The model file names no subsystems; reactions are grouped by the subsystem or pathway that their identifiers have in BiGG, VMH, KEGG or MetaCyc, so a group may be only a fragment of its pathway.

1. Phosphoribosylpyrophosphate synthetase, EC 2.7.6.1
   ATP + Alpha-D-Ribose 5-phosphate <=> AMP + H+ + 5-Phospho-alpha-D-ribose 1-diphosphate  (cytosol)
   Genes: WP_074717073.1

2. ATP phosphoribosyltransferase, EC 2.4.2.17
   ATP + 5-Phospho-alpha-D-ribose 1-diphosphate => Diphosphate + 1-(5-Phosphoribosyl)-ATP  (cytosol)
   Genes: WP_074715464.1

3. Phosphoribosyl-ATP pyrophosphatase, EC 3.6.1.31
   H2O + 1-(5-Phosphoribosyl)-ATP => H+ + Diphosphate + 1-(5-Phosphoribosyl)-AMP  (cytosol)
   Genes: WP_074715456.1

4. Phosphoribosyl-AMP cyclohydrolase, EC 3.5.4.19
   H2O + 1-(5-Phosphoribosyl)-AMP => 1-(5-Phosphoribosyl)-5-[(5-phosphoribosylamino)methylideneamino]imidazole-4-carboxamide  (cytosol)
   Genes: WP_074715456.1

5. 1-(5-phosphoribosyl)-5-[(5-phosphoribosylamino)methylideneamino)imidazole-4-carboxamide isomerase, EC 5.3.1.16
   1-(5-Phosphoribosyl)-5-[(5-phosphoribosylamino)methylideneamino]imidazole-4-carboxamide <=> 5-[(5-phospho-1-deoxyribulos-1-ylamino)methylideneamino]-1-(5-phosphoribosyl)imidazole-4-carboxamide  (cytosol)
   Genes: WP_074717588.1

6. Imidazole-glycerol-3-phosphate synthase, EC 4.1.3.-
   L-Glutamine + 5-[(5-phospho-1-deoxyribulos-1-ylamino)methylideneamino]-1-(5-phosphoribosyl)imidazole-4-carboxamide => 5-Amino-1-(5-Phospho-D-ribosyl)imidazole-4-carboxamide + D-erythro-1-(Imidazol-4-yl)glycerol 3-phosphate + L-Glutamate + H+  (cytosol)
   Genes: WP_074716459.1 or WP_074716461.1 or (WP_074716459.1 and WP_074716461.1)

7. Imidazoleglycerol-phosphate dehydratase, EC 4.2.1.19
   D-erythro-1-(Imidazol-4-yl)glycerol 3-phosphate => H2O + 3-(Imidazol-4-yl)-2-oxopropyl phosphate  (cytosol)
   Genes: WP_074715458.1

8. Histidinol-phosphate transaminase, EC 2.6.1.9
   L-Glutamate + 3-(Imidazol-4-yl)-2-oxopropyl phosphate => 2-Oxoglutarate + L-Histidinol phosphate  (cytosol)
   Genes: WP_074717378.1

9. Histidinol-phosphatase, EC 3.1.3.15
   H2O + L-Histidinol phosphate => L-Histidinol + Phosphate  (cytosol)
   Genes: WP_074716056.1 or WP_083354433.1

10. Histidinol dehydrogenase, EC 1.1.1.23
   H2O + L-Histidinol + 2 NAD+ => 3 H+ + L-Histidine + 2 NADH  (cytosol)
   Genes: WP_074715461.1

Subsystem: Histidine metabolism